Gut microbiome atlas model msp_0198: Fatty acid biosynthesis
Organism: Coprobacter secundus == Gabonia massiliensis (metagenomic species pangenome msp_0198)
45 reactions.
The model file names no subsystems; reactions are grouped by the subsystem or pathway that their identifiers have in BiGG, VMH, KEGG or MetaCyc, so a group may be only a fragment of its pathway.

1. Acetyl-CoA:carbon-dioxide ligase (ADP-forming) (rxn00533), EC 6.4.1.2
   ATP + Acetyl-CoA + H2CO3 ⇌ ADP + Phosphate + H+ + Malonyl-CoA  (cytosol)

2. malonyl-ACP:[acyl-carrier-protein] transferase (rxn05465), EC 2.3.1.0, 2.3.1.39, 2.3.1.85, 2.3.1.86
   Malonyl-CoA + ACP ⇌ CoA + Malonyl-acyl-carrierprotein-  (cytosol)

3. Octanoyl-[acyl-carrier protein]:malonyl-[acyl-carrier-protein] (rxn05343), EC 2.3.1.41, 2.3.1.85, 2.3.1.86, 2.3.1.179, 2.3.1.180
   H+ + Octanoyl-ACP + Malonyl-acyl-carrierprotein- → CO2 + 3-oxodecanoyl-acp + ACP  (cytosol)

4. (3R)-3-Hydroxydecanoyl-[acyl-carrier-protein]:NADP+ oxidoreductase (rxn05338), EC 1.1.1.100, 2.3.1.85, 2.3.1.86
   NADPH + H+ + 3-oxodecanoyl-acp → NADP + (R)-3-Hydroxydecanoyl-[acyl-carrier protein]  (cytosol)

5. (3R)-3-Hydroxybutanoyl-[acyl-carrier-protein] hydro-lyase (rxn05333), EC 2.3.1.85, 2.3.1.86, 4.2.1.58, 4.2.1.60, 4.2.1.61
   (R)-3-Hydroxydecanoyl-[acyl-carrier protein] ⇌ H2O + (2E)-Decenoyl-[acp]  (cytosol)

6. Decanoyl-[acyl-carrier protein]:malonyl-CoA (rxn05327), EC 1.3.1.9, 2.3.1.86
   NADH + H+ + (2E)-Decenoyl-[acp] → NAD + Decanoyl-ACP  (cytosol)

7. Decanoyl-[acyl-carrier protein]:malonyl-[acyl-carrier-protein] (rxn05348), EC 2.3.1.41, 2.3.1.85, 2.3.1.86, 2.3.1.179, 2.3.1.180
   H+ + Decanoyl-ACP + Malonyl-acyl-carrierprotein- → CO2 + 3-oxododecanoyl-acp + ACP  (cytosol)

8. (3R)-3-Hydroxydodecanoyl-[acyl-carrier-protein]:NADP+ oxidoreductase (rxn05340), EC 1.1.1.100, 2.3.1.85, 2.3.1.86
   NADPH + H+ + 3-oxododecanoyl-acp → NADP + D-3-Hydroxydodecanoyl-[acp]  (cytosol)

9. (3R)-3-Hydroxybutanoyl-[acyl-carrier-protein] hydro-lyase (rxn05331), EC 2.3.1.85, 2.3.1.86, 4.2.1.58, 4.2.1.60, 4.2.1.61
   D-3-Hydroxydodecanoyl-[acp] ⇌ H2O + (2E)-Dodecenoyl-[acp]  (cytosol)

10. Dodecanoyl-[acyl-carrier protein]:malonyl-CoA (rxn05324), EC 1.3.1.9, 2.3.1.86
   NADH + H+ + (2E)-Dodecenoyl-[acp] → NAD + Dodecanoyl-ACP  (cytosol)

11. dodecanoyl-[acyl-carrier-protein]:malonyl-[acyl-carrier-protein] (rxn05345), EC 2.3.1.41, 2.3.1.85, 2.3.1.86, 2.3.1.179, 2.3.1.180
   H+ + Dodecanoyl-ACP + Malonyl-acyl-carrierprotein- → CO2 + 3-oxotetradecanoyl-acp + ACP  (cytosol)

12. (3R)-3-Hydroxytetradecanoyl-[acyl-carrier-protein]:NADP+ (rxn05342), EC 1.1.1.100, 2.3.1.85, 2.3.1.86
   NADPH + H+ + 3-oxotetradecanoyl-acp → NADP + HMA  (cytosol)

13. (3R)-3-Hydroxypalmitoyl-[acyl-carrier-protein] hydro-lyase (rxn05335), EC 2.3.1.85, 2.3.1.86, 4.2.1.61
   HMA ⇌ H2O + (2E)-Tetradecenoyl-[acp]  (cytosol)

14. Tetradecanoyl-[acyl-carrier protein]:malonyl-CoA (rxn05323), EC 1.3.1.9, 2.3.1.86
   NADH + H+ + (2E)-Tetradecenoyl-[acp] → NAD + Myristoyl-ACP  (cytosol)

15. Tetradecanoyl-[acyl-carrier protein]:malonyl-[acyl-carrier-protein] (rxn05344), EC 2.3.1.41, 2.3.1.85, 2.3.1.86, 2.3.1.179, 2.3.1.180
   H+ + Myristoyl-ACP + Malonyl-acyl-carrierprotein- → CO2 + 3-oxohexadecanoyl-acp + ACP  (cytosol)

16. (3R)-3-Hydroxypalmitoyl-[acyl-carrier-protein]:NADP+ oxidoreductase (rxn05336), EC 1.1.1.100, 2.3.1.85, 2.3.1.86
   NADPH + H+ + 3-oxohexadecanoyl-acp → NADP + R-3-hydroxypalmitoyl-acyl-carrierprotein-  (cytosol)

17. (3R)-3-Hydroxypalmitoyl-[acyl-carrier-protein] hydro-lyase (rxn05332), EC 2.3.1.85, 2.3.1.86, 4.2.1.61
   R-3-hydroxypalmitoyl-acyl-carrierprotein- ⇌ H2O + (2E)-Hexadecenoyl-[acp]  (cytosol)

18. Hexadecanoyl-[acyl-carrier protein]:malonyl-CoA (rxn05328), EC 1.3.1.9, 2.3.1.86
   NADH + H+ + (2E)-Hexadecenoyl-[acp] → NAD + hexadecanoyl-acp  (cytosol)

19. Hexadecanoyl-[acyl-carrier protein:malonyl-CoA (rxn05354), EC 1.3.1.10, 2.3.1.85
   NADPH + H+ + (2E)-Hexadecenoyl-[acp] → NADP + hexadecanoyl-acp  (cytosol)

20. Tetradecanoyl-[acyl-carrier protein]:malonyl-CoA (rxn05351), EC 1.3.1.10, 2.3.1.85
   NADPH + H+ + (2E)-Tetradecenoyl-[acp] → NADP + Myristoyl-ACP  (cytosol)

21. Dodecanoyl-[acyl-carrier-protein] hydrolase (rxn06556), EC 3.1.2.21, 3.1.2.14
   H2O + Dodecanoyl-ACP → H+ + ddca + ACP  (cytosol)

22. Dodecanoyl-[acyl-carrier protein]: malonyl-CoA (rxn05355), EC 1.3.1.10, 2.3.1.85
   NADPH + H+ + (2E)-Dodecenoyl-[acp] → NADP + Dodecanoyl-ACP  (cytosol)

23. fatty-acyl-ACP hydrolase (rxn08433), EC 3.1.2.14, 3.1.2.-
   H2O + Decanoyl-ACP → H+ + Decanoate + ACP  (cytosol)

24. Decanoyl-[acyl-carrier protein]:malonyl-CoA (rxn05356), EC 1.3.1.10, 2.3.1.85
   NADPH + H+ + (2E)-Decenoyl-[acp] → NADP + Decanoyl-ACP  (cytosol)

25. butyryl-[acyl-carrier protein]:malonyl-[acyl-carrier-protein] (rxn05346), EC 2.3.1.41, 2.3.1.85, 2.3.1.86, 2.3.1.179, 2.3.1.180
   H+ + Butyryl-ACP + Malonyl-acyl-carrierprotein- → CO2 + 3-Oxohexanoyl-[acp] + ACP  (cytosol)

26. (3R)-3-Hydroxyhexanoyl-[acyl-carrier-protein]:NADP+ oxidoreductase (rxn05337), EC 1.1.1.100, 2.3.1.85, 2.3.1.86
   NADPH + H+ + 3-Oxohexanoyl-[acp] → NADP + D-3-Hydroxyhexanoyl-[acp]  (cytosol)

27. (3R)-3-Hydroxybutanoyl-[acyl-carrier-protein] hydro-lyase (rxn05330), EC 2.3.1.85, 2.3.1.86, 4.2.1.58
   D-3-Hydroxyhexanoyl-[acp] ⇌ H2O + (2E)-Hexenoyl-[acp]  (cytosol)

28. Hexanoyl-[acyl-carrier protein]:malonyl-CoA (rxn05326), EC 1.3.1.9, 2.3.1.86
   NADH + H+ + (2E)-Hexenoyl-[acp] → NAD + Hexanoyl-ACP  (cytosol)

29. hexanoyl-[acyl-carrier protein]:malonyl-[acyl-carrier-protein] (rxn05350), EC 2.3.1.41, 2.3.1.85, 2.3.1.86, 2.3.1.179, 2.3.1.180
   H+ + Hexanoyl-ACP + Malonyl-acyl-carrierprotein- → CO2 + 3-oxooctanoyl-acp + ACP  (cytosol)

30. (3R)-3-Hydroxyoctanoyl-[acyl-carrier-protein]:NADP+ oxidoreductase (rxn05341), EC 1.1.1.100, 2.3.1.85, 2.3.1.86
   NADPH + H+ + 3-oxooctanoyl-acp → NADP + (R)-3-Hydroxyoctanoyl-[acyl-carrier protein]  (cytosol)

31. (3R)-3-Hydroxybutanoyl-[acyl-carrier-protein] hydro-lyase (rxn05334), EC 2.3.1.85, 2.3.1.86, 4.2.1.58, 4.2.1.59, 4.2.1.61
   (R)-3-Hydroxyoctanoyl-[acyl-carrier protein] ⇌ H2O + (2E)-Octenoyl-[acp]  (cytosol)

32. Octanoyl-[acyl-carrier protein]:malonyl-CoA (rxn05325), EC 1.3.1.9, 2.3.1.86
   NADH + H+ + (2E)-Octenoyl-[acp] → NAD + Octanoyl-ACP  (cytosol)

33. fatty-acyl-ACP hydrolase (rxn08438), EC 3.1.2.14, 3.1.2.-
   H2O + Octanoyl-ACP → H+ + octanoate + ACP  (cytosol)

34. Octanoyl-[acyl-carrier protein]:malonyl-CoA (rxn05352), EC 1.3.1.10, 2.3.1.85
   NADPH + H+ + (2E)-Octenoyl-[acp] → NADP + Octanoyl-ACP  (cytosol)

35. Hexanoyl-[acyl-carrier protein]:oxoacyl- and enoyl-reducing and (rxn05357), EC 1.3.1.10, 2.3.1.85
   NADPH + H+ + (2E)-Hexenoyl-[acp] → NADP + Hexanoyl-ACP  (cytosol)

36. Acyl-[acyl-carrier-protein]:malonyl-[acyl-carrier-protein] (rxn05347), EC 2.3.1.41, 2.3.1.85, 2.3.1.86, 2.3.1.179, 2.3.1.180
   H+ + Malonyl-acyl-carrierprotein- + Acetyl-ACP → CO2 + Acetoacetyl-ACP + ACP  (cytosol)

37. (3R)-3-Hydroxybutanoyl-[acyl-carrier protein]:NADP+ oxidoreductase (rxn05339), EC 1.1.1.100, 2.3.1.85, 2.3.1.86
   NADP + (R)-3-Hydroxybutanoyl-[acyl-carrier protein] ⇌ NADPH + H+ + Acetoacetyl-ACP  (cytosol)

38. Palmitate:CoA ligase (AMP-forming) (rxn00947), EC 6.2.1.3
   ATP + CoA + H+ + Palmitate → PPi + AMP + Palmitoyl-CoA  (cytosol)

39. (3R)-3-Hydroxybutanoyl-[acyl-carrier-protein] hydro-lyase (rxn05329), EC 4.2.1.58
   (R)-3-Hydroxybutanoyl-[acyl-carrier protein] ⇌ H2O + But-2-enoyl-[acyl-carrier protein]  (cytosol)

40. Butyryl-[acyl-carrier protein]:malonyl-CoA (rxn05322), EC 1.3.1.9, 2.3.1.86
   NADH + H+ + But-2-enoyl-[acyl-carrier protein] → NAD + Butyryl-ACP  (cytosol)

41. Butyryl-[acyl-carrier protein]:malonyl-CoA (rxn05353), EC 1.3.1.10
   NADPH + H+ + But-2-enoyl-[acyl-carrier protein] → NADP + Butyryl-ACP  (cytosol)

42. Oleoyl-[acyl-carrier-protein] hydrolase (rxn06251), EC 3.1.2.14
   H2O + Octadecenoyl-ACP → H+ + Oleate + ACP  (cytosol)

43. 3oxoacyl-acp reductase (c18:0) (rxn07577), EC 1.1.1.100
   NADPH + H+ + 3-Oxostearoyl-[acp] → NADP + 3-Hydroxystearoyl-[acp]  (cytosol)

44. rxn07579, EC 1.3.1.-
   NADH + H+ + (2E)-Octadecenoyl-[acp] → NAD + Stearoyl-[acyl-carrier protein]  (cytosol)

45. fatty-acyl-ACP hydrolase (rxn09456), EC 3.1.2.14
   H2O + Octadecanoyl-ACP → H+ + ocdca + ACP  (cytosol)